Benzoate degradation in Neisseria meningitidis serogroup A / serotype 4A (strain Z2491)
Subsystem of Path2Models BMID000000141916, a genome-scale metabolic model of Neisseria meningitidis serogroup A / serotype 4A (strain Z2491). It holds 4 reactions and 2 genes.
The model assigns no subsystems; reactions are grouped by the KEGG pathway of their KEGG reaction, so a group may be only a fragment of its pathway. Arrows are two-way because the pipeline did not curate directions.

1. R03966, EC 5.3.2.-, 5.3.2.6
   (3E)-2-oxohex-3-enedioate <=> (3E)-2-oxohex-3-enedioate  (intracellular)
   Genes: NMA1685

2. 4-Oxalocrotonate carboxy-lyase, EC 4.1.1.77
   H(+) + (3E)-2-oxohex-3-enedioate <=> CO(2) + 2-Hydroxy-2,4-pentadienoate  (intracellular)

3. 2-Hydroxymuconate semialdehyde:NAD+ 6-oxidoreductase, EC 1.2.1.-, 1.2.1.32, 1.2.1.85
   2-Hydroxymuconate semialdehyde + H2O + NAD(+) <=> H(+) + NADH(2-) + (3E)-2-oxohex-3-enedioate  (intracellular)

4. acetaldehyde:NAD+ oxidoreductase (CoA-acetylating), EC 1.2.1.10
   H(+) + NADH(2-) + acetyl-CoA(4-) <=> CoA + acetaldehyde + NAD(+)  (intracellular)
   Genes: MetaCyc_GI3Q_1424_MONOMER

Genes: NMA1685, MetaCyc_GI3Q_1424_MONOMER